Polyketide sugar unit biosynthesis in an organism or community that the file does not name
Subsystem of iAM957_Single-cell_model (extrevaro/CYANICA), a genome-scale metabolic model of an organism or community that the file does not name. It holds 4 reactions and 6 genes.

1. glucose-1-phosphate thymidylyltransferase (Vegetative_G1PTT)
   H+ + D-Glucose 1-phosphate + dTTP -> Diphosphate + dTDPglucose  (cytosol)
   Genes: Av_3356

2. dTDPglucose 4,6-dehydratase (Vegetative_TDPGDH)
   dTDPglucose -> H2O + dTDP-4-dehydro-6-deoxy-D-glucose  (cytosol)
   Genes: Av_2639

3. dTDP-4-dehydrorhamnose 3,5-epimerase (Vegetative_TDPDRE)
   dTDP-4-dehydro-6-deoxy-D-glucose -> dTDP-4-dehydro-6-deoxy-L-mannose  (cytosol)
   Genes: Av_1113 or Av_3354

4. dTDP-4-dehydrorhamnose reductase (Vegetative_TDPDRR)
   H+ + NADPH + dTDP-4-dehydro-6-deoxy-L-mannose -> NADP+ + dTDP-L-rhamnose  (cytosol)
   Genes: Av_3355 or Av_3653